28091.9 (emmamglass/Bacterial_Pathogens_GENRE_Database): Metabolism of xenobiotics by cytochrome P450
Organism: Neisseria weaveri
20 reactions and 6 genes.
The model file names no subsystems; reactions are grouped by the subsystem or pathway that their identifiers have in BiGG, VMH, KEGG or MetaCyc, so a group may be only a fragment of its pathway.
The model names genes by KEGG entries, such as pca:Pcar_2506. These are probably homologs, not this organism's own genes.

1. Trichloroethanol:NAD+ oxidoreductase, EC 1.1.1.1
   Chloral hydrate + NADH + H+ ⇌ Trichloroethanol + H2O + NAD  (cytosol)
   Genes: pca:Pcar_2506 or std:SPPN_10495 or nwe:SAMEA3174300_1348

2. glutathione-S-transferase, EC 2.5.1.18
   2,3-Epoxyaflatoxin B1 + GSH ⇌ Aflatoxin B1exo-8,9-epoxide-GSH  (cytosol)
   Genes: rei:IE4771_CH02449 or calo:Cal7507_4477 or halc:EY643_12955

3. 1,1-Dichloroethylene-Epoxide:Glutathione S-(Chloroepoxyethyl)Transferase [2-(S-Glutathionyl)Acetyl-Chloride-Forming], EC 2.5.1.18
   2,2-Dichlorooxirane + GSH ⇌ 2-(S-Glutathionyl)acetyl chloride + Cl- + H+  (cytosol)
   Genes: rei:IE4771_CH02449 or calo:Cal7507_4477 or halc:EY643_12955

4. Trichloroethene:Glutathione S-(1,2-Dichlorovinyl)Transferase, EC 2.5.1.18
   TCE + GSH ⇌ DCVG + H+ + Cl-  (cytosol)
   Genes: rei:IE4771_CH02449 or calo:Cal7507_4477 or halc:EY643_12955

5. 2-(S-Glutathionyl)Acetyl-Chloride:Glutathione 2-(S-Glutathionyl)Acetyltransferase, EC 2.5.1.18
   GSH + 2-(S-Glutathionyl)acetyl chloride ⇌ 2-(S-Glutathionyl)acetyl glutathione + H+ + Cl-  (cytosol)
   Genes: rei:IE4771_CH02449 or calo:Cal7507_4477 or halc:EY643_12955

6. Chloroacetyl-Chloride:Glutathione S-Chloroacetyltransferase, EC 2.5.1.18
   Chloroacetyl chloride + GSH ⇌ S-(2-Chloroacetyl)glutathione + H+ + Cl-  (cytosol)
   Genes: rei:IE4771_CH02449 or calo:Cal7507_4477 or halc:EY643_12955

7. 1-Nitro-5-Hydroxy-6-Glutathionyl-5,6-Dihydronaphthalene Glutathione-Lyase (Epoxide-Forming), EC 2.5.1.18
   1-Nitronaphthalene-5,6-oxide + GSH ⇌ 1-Nitro-5-hydroxy-6-glutathionyl-5,6-dihydronaphthalene  (cytosol)
   Genes: rei:IE4771_CH02449 or calo:Cal7507_4477 or halc:EY643_12955

8. 1-Nitro-7-Hydroxy-8-Glutathionyl-7,8-Dihydronaphthalene Glutathione-Lyase (Epoxide-Forming), EC 2.5.1.18
   1-Nitronaphthalene-7,8-oxide + GSH ⇌ 1-Nitro-7-hydroxy-8-glutathionyl-7,8-dihydronaphthalene  (cytosol)
   Genes: rei:IE4771_CH02449 or calo:Cal7507_4477 or halc:EY643_12955

9. 2,3-Dihydro-2-S-Glutathionyl-3-Hydroxy Bromobenzene Glutathione-Lyase (Epoxide-Forming), EC 2.5.1.18
   Bromobenzene-2,3-oxide + GSH ⇌ 2,3-Dihydro-2-S-glutathionyl-3-hydroxy bromobenzene  (cytosol)
   Genes: rei:IE4771_CH02449 or calo:Cal7507_4477 or halc:EY643_12955

10. 7,8-dihydro-7-hydroxy-8-S-glutathionyl-benzo[a]pyrene hydrolase, EC 2.5.1.18
   Benzo[a]pyrene-cis-7,8-dihydrodiol + GSH ⇌ 7,8-Dihydro-7-hydroxy-8-S-glutathionyl-benzo[a]pyrene + H2O  (cytosol)
   Genes: rei:IE4771_CH02449 or calo:Cal7507_4477 or halc:EY643_12955

11. (1S)-Hydroxy-(2S)-Glutathionyl-1,2-Dihydronaphthalene Glutathione-Lyase (Epoxide-Forming), EC 2.5.1.18
   (1S,2R)-Naphthalene epoxide + GSH ⇌ (1S)-Hydroxy-(2S)-glutathionyl-1,2-dihydronaphthalene  (cytosol)
   Genes: rei:IE4771_CH02449 or calo:Cal7507_4477 or halc:EY643_12955

12. S-(2,2-Dichloro-1-Hydroxy)Ethyl-Glutathione 2,2-Dichloroacetaldehyde-Lyase (Glutathione-Forming), EC 2.5.1.18
   2,2-Dichloroacetaldehyde + GSH ⇌ S-(2,2-Dichloro-1-hydroxy)ethyl glutathione  (cytosol)
   Genes: rei:IE4771_CH02449 or calo:Cal7507_4477 or halc:EY643_12955

13. 4,5-Dihydro-4-Hydroxy-5-S-Glutathionyl-Benzo[A]Pyrene Glutathione-Lyase (Epoxide-Forming), EC 2.5.1.18
   Benzo[a]pyrene-4,5-oxide + GSH ⇌ 4,5-Dihydro-4-hydroxy-5-S-glutathionyl-benzo[a]pyrene  (cytosol)
   Genes: rei:IE4771_CH02449 or calo:Cal7507_4477 or halc:EY643_12955

14. 2-Bromoacetaldehyde:Glutathione S-(Formylmethyl)Transferase, EC 2.5.1.18
   2-Bromoacetaldehyde + GSH ⇌ HBr + S-(Formylmethyl)glutathione + H+  (cytosol)
   Genes: rei:IE4771_CH02449 or calo:Cal7507_4477 or halc:EY643_12955

15. 1,2-Dibromoethane:Glutathione Ethylenetransferase, EC 2.5.1.18
   1,2-Dibromoethane + GSH ⇌ Glutathione episulfonium ion + H+ + 2 HBr  (cytosol)
   Genes: rei:IE4771_CH02449 or calo:Cal7507_4477 or halc:EY643_12955

16. (1R)-Glutathionyl-(2R)-Hydroxy-1,2-Dihydronaphthalene Glutathione-Lyase (Epoxide-Forming), EC 2.5.1.18
   GSH + (1S,2R)-Naphthalene epoxide ⇌ (1R)-Glutathionyl-(2R)-hydroxy-1,2-dihydronaphthalene  (cytosol)
   Genes: rei:IE4771_CH02449 or calo:Cal7507_4477 or halc:EY643_12955

17. 3,4-Dihydro-3-Hydroxy-4-S-Glutathionyl Bromobenzene Glutathione-Lyase (Epoxide-Forming), EC 2.5.1.18
   Bromobenzene-3,4-oxide + GSH ⇌ 3,4-Dihydro-3-hydroxy-4-S-glutathionyl bromobenzene  (cytosol)
   Genes: rei:IE4771_CH02449 or calo:Cal7507_4477 or halc:EY643_12955

18. 1-Nitro-5-Glutathionyl-6-Hydroxy-5,6-Dihydronaphthalene Glutathione-Lyase (Epoxide-Forming), EC 2.5.1.18
   GSH + 1-Nitronaphthalene-5,6-oxide ⇌ 1-Nitro-5-glutathionyl-6-hydroxy-5,6-dihydronaphthalene  (cytosol)
   Genes: rei:IE4771_CH02449 or calo:Cal7507_4477 or halc:EY643_12955

19. (1R)-Hydroxy-(2R)-Glutathionyl-1,2-Dihydronaphthalene Glutathione-Lyase (Epoxide-Forming), EC 2.5.1.18
   (1R,2S)-Naphthalene epoxide + GSH ⇌ (1R)-Hydroxy-(2R)-glutathionyl-1,2-dihydronaphthalene  (cytosol)
   Genes: rei:IE4771_CH02449 or calo:Cal7507_4477 or halc:EY643_12955

20. 1-Nitro-7-Glutathionyl-8-Hydroxy-7,8-Dihydronaphthalene Glutathione-Lyase (Epoxide-Forming), EC 2.5.1.18
   GSH + 1-Nitronaphthalene-7,8-oxide ⇌ 1-Nitro-7-glutathionyl-8-hydroxy-7,8-dihydronaphthalene  (cytosol)
   Genes: rei:IE4771_CH02449 or calo:Cal7507_4477 or halc:EY643_12955